Purine and Pyrimidine Biosynthesis in an organism or community that the file does not name
Subsystem of E. coli iJR904 (bioasp/meneco-pp), a genome-scale metabolic model of an organism or community that the file does not name. It holds 15 reactions.
The model file names no subsystems; reactions are grouped by the subsystem or pathway that their identifiers have in BiGG, VMH, KEGG or MetaCyc, so a group may be only a fragment of its pathway.

reaction | equation | compartment | EC | gene rule | PMID
CTP synthase (glutamine) | ATP C10H12N5O13P3 + gln-L + H2O + UTP C9H11N2O15P3 → ADP C10H12N5O10P2 + 2 H+ + glu-L + CTP C9H12N3O14P3 + Phosphate | cytosol | 6.3.4.2 | - | -
Dihydoorotic acid dehydrogenase (quinone8) | (S)-Dihydroorotate + Ubiquinone-8 → Orotate C5H3N2O4 + Ubiquinol-8 | cytosol | - | - | -
Dihydroorotic acid (menaquinone-8) | (S)-Dihydroorotate + Menaquinone 8 → Menaquinol 8 + Orotate C5H3N2O4 | cytosol | - | - | -
Dihydroorotase | (S)-Dihydroorotate + H2O ⇌ H+ + N-Carbamoyl-L-aspartate | cytosol | 3.5.2.3 | - | -
Glutamine phosphoribosyldiphosphate amidotransferase | gln-L + H2O + 5-Phospho-alpha-D-ribose 1-diphosphate → glu-L + Diphosphate + 5-Phospho-beta-D-ribosylamine | cytosol | 2.4.2.14 | - | -
Phosphoribosylglycinamide synthase | ATP C10H12N5O13P3 + Glycine + 5-Phospho-beta-D-ribosylamine ⇌ ADP C10H12N5O10P2 + H+ + N1-(5-Phospho-D-ribosyl)glycinamide + Phosphate | cytosol | 6.3.4.13 | - | -
GAR transformylase-T | ATP C10H12N5O13P3 + Formate + N1-(5-Phospho-D-ribosyl)glycinamide → N2-Formyl-N1-(5-phospho-D-ribosyl)glycinamide + ADP C10H12N5O10P2 + H+ + Phosphate | cytosol | 2.1.2, 2.1.2.- | - | -
Phosphoribosylformylglycinamidine synthase | ATP C10H12N5O13P3 + N2-Formyl-N1-(5-phospho-D-ribosyl)glycinamide + gln-L + H2O → ADP C10H12N5O10P2 + H+ + glu-L + Phosphate + 2-(Formamido)-N1-(5-phospho-D-ribosyl)acetamidine | cytosol | 6.3.5.3 | - | -
Phosphoribosylaminoimidazole synthase | ATP C10H12N5O13P3 + 2-(Formamido)-N1-(5-phospho-D-ribosyl)acetamidine → ADP C10H12N5O10P2 + 2 H+ + Phosphate + 5-amino-1-(5-phospho-D-ribosyl)imidazole | cytosol | 6.3.3.1 | - | -
Phosphoribosylaminoimidazole carboxylase | 5-amino-1-(5-phospho-D-ribosyl)imidazole + ATP C10H12N5O13P3 + Bicarbonate → ADP C10H12N5O10P2 + H+ + Phosphate + 5-phosphoribosyl-5-carboxyaminoimidazole | cytosol | 6.3.4.18 | - | -
GMP synthase | ATP C10H12N5O13P3 + gln-L + H2O + Xanthosine 5'-phosphate → 2 H+ + GMP C10H12N5O8P + glu-L + Diphosphate + AMP C10H12N5O7P | cytosol | 6.3.5.2 | - | -
GMP reductase | GMP C10H12N5O8P + 2 H+ + NADPH → IMP C10H11N4O8P + NADP+ + Ammonium | cytosol | 1.7.1.7 | - | -
Adenylosuccinate synthase | asp-L + GTP C10H12N5O14P3 + IMP C10H11N4O8P → 2 H+ + Phosphate + N6-(1,2-Dicarboxyethyl)-AMP + GDP C10H12N5O11P2 | cytosol | 6.3.4.4 | - | -
Adenylsuccinate lyase | N6-(1,2-Dicarboxyethyl)-AMP ⇌ Fumarate + AMP C10H12N5O7P | cytosol | 4.3.2.2 | - | -
IMP cyclohydrolase | H2O + IMP C10H11N4O8P ⇌ 5-Formamido-1-(5-phospho-D-ribosyl)imidazole-4-carboxamide | cytosol | 2.1.2.3, 3.5.4.10 | - | -